A KEGG organism pathway
Organism: Marinobacter sp. CP1 (Prokaryotes > Bacteria > other Gammaproteobacteria > Marinobacter)
Genes are placed on KEGG's reference pathway by orthology. The organism may not use every step.
Only part of this genome's gene assignments is listed here.

## Interactions and regulation (reference wiring, genes placed by orthology)
  Orthophosphate is linked to ACP86_07315 [phoR] (relation type not given).
  Nitrate/Nitrite is linked to ACP86_05070 [narX] (relation type not given).
  Magnesium cation is linked to ACP86_11490 [phoQ]/ACP86_11615 [phoQ]/ACP86_11645 [phoQ] (relation type not given).
  Polymyxin B is linked to ACP86_11490 [phoQ]/ACP86_11615 [phoQ]/ACP86_11645 [phoQ] (relation type not given).
  L-Noradrenaline/L-Adrenaline activates ACP86_10570 [qseC].
  Potassium cation activates ACP86_06860 [kdpD].
  Nitrogen is linked to ACP86_13240 [glnL]/ACP86_15155 [glnL] (relation type not given).
  ACP86_13240 [glnL]/ACP86_15155 [glnL] activates glnG by phosphorylation.
  glnG induces expression of glnA/ACP86_06385 [glnA]/ACP86_15780 [glnA].
  Succinate/(S)-Malate/L-Aspartate is linked to ACP86_14745 [dctB] (relation type not given).
  L-Noradrenaline/L-Adrenaline is linked to ACP86_10570 [qseC] (relation type not given).
  The complex of ACP86_08110 [pilJ] + ACP86_08105 [pilI] activates ACP86_08095 [pilG] and ACP86_08100 [pilH] by phosphorylation.
  The complex of ACP86_03175 [mcp] + ACP86_01610 [cheW] activates ACP86_18725 [cheV] by phosphorylation.
  ACP86_18730 [cheR] activates ACP86_03175 [mcp] by methylation.
  ACP86_08115 [pilK] activates ACP86_08110 [pilJ] by methylation.
  Oxygen is linked to ACP86_16230 [fixL] (relation type not given).
  ACP86_01785 [flrA] induces expression of ACP86_01780 [flrB].
  ACP86_01780 [flrB] activates ACP86_01775 [flrC] by phosphorylation.
  3-Hydroxy-palmitic acid methyl ester is linked to ACP86_06270 [phcS] (relation type not given).
  ACP86_01740 [hsbA] inhibits ACP86_18715 [flgM].
  ACP86_18715 [flgM] inhibits fliA.

## Genes
  narZ (ACP86_05060): nitrate reductase [K00370; EC 1.7.5.1, 1.7.99.-]
  narH (ACP86_05055): nitrate reductase [K00371; EC 1.7.5.1, 1.7.99.-]
  ACP86_05045: nitrate reductase [K00374; EC 1.7.5.1, 1.7.99.-]
  ACP86_00680: cbb3-type cytochrome c oxidase subunit I [K00404; EC 7.1.1.9]
  ACP86_14150: ubiquinol-cytochrome C reductase [K00411; EC 7.1.1.8]
  ACP86_14155: cytochrome B [K00412]
  ACP86_21080: cytochrome D ubiquinol oxidase subunit I [K00425; EC 7.1.1.7]
  ACP86_21085: ubiquinol oxidase subunit II [K00426; EC 7.1.1.7]
  ACP86_18730: chemotaxis protein [K00575; EC 2.1.1.80]
  ACP86_01895: acetyl-CoA acetyltransferase [K00626; EC 2.3.1.9]
  ACP86_02480: acetyl-CoA acetyltransferase [K00626; EC 2.3.1.9]
  ACP86_05370: acetyl-CoA acetyltransferase [K00626; EC 2.3.1.9]
  ACP86_10455: acetyl-CoA acetyltransferase [K00626; EC 2.3.1.9]
  ACP86_16015: acetyl-CoA acetyltransferase [K00626; EC 2.3.1.9]
  ACP86_17155: acetyl-CoA acetyltransferase [K00626; EC 2.3.1.9]
  ACP86_19400: acetyl-CoA acetyltransferase [K00626; EC 2.3.1.9]
  ACP86_19590: acetyl-CoA acetyltransferase [K00626; EC 2.3.1.9]
  glnD (ACP86_16695): protein-PII uridylyltransferase [K00990; EC 2.7.7.59]
  ACP86_03180: alkaline phosphatase [K01077; EC 3.1.3.1]
  ACP86_03185: alkaline phosphatase [K01077; EC 3.1.3.1]
  ACP86_07360: alkaline phosphatase [K01113; EC 3.1.3.1]
  ACP86_06385: glutamine synthetase [K01915; EC 6.3.1.2]
  glnA (ACP86_13250): glutamine synthetase [K01915; EC 6.3.1.2]
  ACP86_15780: gamma-glutamylputrescine synthetase [K01915; EC 6.3.1.2]
  ACP86_00110: sugar ABC transporter substrate-binding protein [K01991]
  ACP86_02355: sugar transporter [K01991]
  ACP86_06870: phosphate ABC transporter substrate-binding protein [K02040]
  ACP86_07470: phosphate ABC transporter substrate-binding protein [K02040]
  ACP86_09630: cytochrome B561 [K02259; EC 1.17.99.9]
  ACP86_18715: flagellar biosynthesis anti-sigma factor FlgM [K02398]
  fliA (ACP86_01650): RNA polymerase sigma factor FliA [K02405]
  ACP86_02065: hypothetical protein [K02406]
  motC (ACP86_01625): flagellar motor protein [K02556]
  ACP86_02910: flagellar motor protein MotA [K02556]
  ACP86_09350: flagellar motor protein PomA [K02556]
  ACP86_10720: flagellar motor protein PomA [K02556]
  ACP86_02385: pilus assembly protein [K02650]
  ACP86_02395: hypothetical protein [K02650]
  ACP86_08095: pilus assembly protein PilG [K02657]
  ACP86_08100: chemotaxis protein CheY [K02658]
  ACP86_08105: protein PilI [K02659]
  ACP86_08110: chemotaxis protein [K02660]
  ACP86_08115: methyltransferase [K02661]
  ACP86_03175: chemotaxis protein [K03406]
  ACP86_01610: chemotaxis protein CheW [K03408]
  ACP86_18725: chemotaxis protein CheW [K03415]
  ACP86_15015: serine peptidase [K04771; EC 3.4.21.107]
  ACP86_08130: chemotaxis protein CheW [K06598]
  ACP86_14080: sulfoxide reductase catalytic subunit YedY [K07147; EC 1.8.-.-]
  ACP86_07315: histidine kinase [K07636; EC 2.7.13.3]
  ACP86_11490: two-component sensor [K07637; EC 2.7.13.3]
  ACP86_11615: histidine kinase [K07637; EC 2.7.13.3]
  ACP86_11645: two-component sensor [K07637; EC 2.7.13.3]
  ACP86_14855: histidine kinase [K07639; EC 2.7.13.3]
  ACP86_10570: histidine kinase [K07645; EC 2.7.13.3]
  ACP86_06860: histidine kinase [K07646; EC 2.7.13.3]
  ACP86_05070: histidine kinase [K07673; EC 2.7.13.3]
  ACP86_15060: histidine kinase [K07678; EC 2.7.13.3]
  ACP86_12355: histidine kinase [K07679; EC 2.7.13.3]
  ACP86_13240: histidine kinase [K07708; EC 2.7.13.3]
  ACP86_15155: histidine kinase [K07708; EC 2.7.13.3]
  glnG (ACP86_13235): two-component system, NtrC family, nitrogen regulation response regulator GlnG [K07712]
  ACP86_12305: histidine kinase [K08082; EC 2.7.13.3]
  ACP86_14745: histidine kinase [K10125; EC 2.7.13.3]
  ACP86_01785: ATPase AAA [K10941]
  ACP86_01780: histidine kinase [K10942; EC 2.7.13.3]
  ACP86_01775: Fis family transcriptional regulator [K10943]
  ACP86_04360: hypothetical protein [K11689]
  ACP86_07175: C4-dicarboxylate ABC transporter permease [K11689]
  ACP86_02995: C4-dicarboxylate ABC transporter [K11690]
  ACP86_03635: C4-dicarboxylate ABC transporter permease [K11690]
  ACP86_04365: C4-dicarboxylate ABC transporter permease [K11690]
  ACP86_07170: C4-dicarboxylate ABC transporter permease [K11690]
  ACP86_10910: C4-dicarboxylate ABC transporter permease [K11690]
  ACP86_19530: C4-dicarboxylate ABC transporter [K11690]
  ACP86_13370: membrane protein [K12340]
  ACP86_07760: histidine kinase [K14980; EC 2.7.13.3]
  ACP86_16230: chemotaxis protein CheY [K14986; EC 2.7.13.3]
  ACP86_06270: histidine kinase [K19621; EC 2.7.13.3]
  ACP86_00610: histidine kinase [K20973; EC 2.7.13.3]
  ACP86_20700: histidine kinase [K20974; EC 2.7.13.3]
  ACP86_06465: histidine kinase [K20975; EC 2.7.13.3]
  ACP86_01740: anti-anti-sigma factor [K20978]
  ACP86_00450: phosphotyrosine protein phosphatase [K25307; EC 3.1.3.48]

The pathway described above: Two-component system - Marinobacter sp. CP1
KEGG pathway mari02020
Class: Environmental Information Processing > Signal transduction
